# Cardiolipin Biosynthesis CL(i-14:0/17:0/18:2(9Z,11Z)/a-21:0) (SMP0237426, PW239172)

Organism: Homo sapiens
Category: Metabolite Pathway / Metabolic

## Summary
Cardiolipin (CL) is an important component of the inner mitochondrial membrane where it constitutes about 20% of the total lipid composition. It is essential for the optimal function of numerous enzymes that are involved in mitochondrial energy metabolism (Wikipedia). Cardiolipin biosynthesis occurs mainly in the mitochondria, but there also exists an alternative synthesis route for CDP-diacylglycerol that takes place in the endoplasmic reticulum. This second route may supplement this pathway. All membrane-localized enzymes are coloured dark green in the image. First, dihydroxyacetone phosphate (or glycerone phosphate) from glycolysis is used by the cytosolic enzyme glycerol-3-phosphate dehydrogenase [NAD(+)] to synthesize sn-glycerol 3-phosphate. Second, the mitochondrial outer membrane enzyme glycerol-3-phosphate acyltransferase esterifies an acyl-group to the sn-1 position of sn-glycerol 3-phosphate to form 1-acyl-sn-glycerol 3-phosphate (lysophosphatidic acid or LPA). Third, the enzyme 1-acyl-sn-glycerol-3-phosphate acyltransferase converts LPA into phosphatidic acid (PA or 1,2-diacyl-sn-glycerol 3-phosphate) by esterifying an acyl-group to the sn-2 position of the glycerol backbone. PA is then transferred to the inner mitochondrial membrane to continue cardiolipin synthesis. Fourth, magnesium-dependent phosphatidate cytidylyltransferase catalyzes the conversion of PA into CDP-diacylglycerol. Fifth, CDP-diacylglycerol--glycerol-3-phosphate 3-phosphatidyltransferase synthesizes phosphatidylglycerophosphate (PGP). Sixth, phosphatidylglycerophosphatase and protein-tyrosine phosphatase dephosphorylates PGP to form phosphatidylglycerol (PG). Last, cardiolipin synthase catalyzes the synthesis of cardiolipin by transferring a phosphatidyl group from a second CDP-diacylglycerol to PG. It requires a divalent metal cation cofactor.

## Proteins
Glycerol-3-phosphate dehydrogenase [NAD(+)], cytoplasmic (GPD1, P21695); 1-Acyl-sn-glycerol-3-phosphate acyltransferase epsilon (AGPAT5, Q9NUQ2); Phosphatidate cytidylyltransferase 2 (CDS2, O95674); CDP-diacylglycerol--glycerol-3-phosphate 3-phosphatidyltransferase, mitochondrial (PGS1, Q32NB8); Phosphatidylglycerophosphatase and protein-tyrosine phosphatase 1 (PTPMT1, Q8WUK0); Cardiolipin synthase (CRLS1, Q9UJA2); Glycerol-3-phosphate acyltransferase

## Genes in the diagram
GPAM

## Metabolites
CDP-DG(18:2(9Z,11Z)/a-21:0); Coenzyme A; Cytidine monophosphate; Cytidine triphosphate; Dihydroxyacetone phosphate; Glycerol 3-phosphate; Heptadecanoyl-CoA; Hydrogen Ion; Isotetradecanoyl-CoA; LysoPA(i-14:0/0:0); NAD; NADH; PG(16:0/16:0); Phosphate; Pyrophosphate; Water

## Reactions among these elements
1. Dihydroxyacetone phosphate + NADH => Glycerol 3-phosphate + NAD; enzyme: Glycerol-3-phosphate dehydrogenase [NAD(+)], cytoplasmic (GPD1)
2. Isotetradecanoyl-CoA + Glycerol 3-phosphate => Coenzyme A + LysoPA(i-14:0/0:0); enzyme: Glycerol-3-phosphate acyltransferase (GPAM)

## References
PMID 16678169, PMID 21173190, PMID 22409430, PMID 16460752, PMID 24549054, PMID 7772607, PMID 14702039, PMID 17974005